Path2Models BMID000000140821: Toluene degradation
Organism: Alkaliphilus oremlandii (strain OhILAs)
1 reaction and 1 gene.
The model assigns no subsystems; reactions are grouped by the KEGG pathway of their KEGG reaction, so a group may be only a fragment of its pathway. Arrows are two-way because the pipeline did not curate directions.

- H2O + (E)-2-benzylidenesuccinyl-CoA(5-) ⇌ 2-carboxymethyl-3-hydroxyphenylpropionyl-CoA in the intracellular. R05599 (EC 4.2.1.-), encoded by MetaCyc_GHBG_180_MONOMER.